One subsystem of P1_B8 (Mvgnu/glyclact), a genome-scale metabolic model of an organism or community that the file does not name: 4 reactions and 1 gene.
The model file names no subsystems; reactions are grouped by the subsystem or pathway that their identifiers have in BiGG, VMH, KEGG or MetaCyc, so a group may be only a fragment of its pathway.

reaction | equation | compartment | EC | gene rule | PMID
ADPglucose diphosphatase | ADPglucose + H2O => AMP + D-Glucose 1-phosphate + 2 H+ | cytosol | 3.6.1.13, 3.6.1.21, 3.6.1.9 | - | -
Adenylate kinase | CMP + CTP <=> 2 CDP | cytosol | - | - | -
Nucleoside-diphosphate kinase (ATP dIDP) | ATP + DIDP; 2'-deoxyinosine-5'-diphosphate(3-) <=> ADP + DITP(4-) | cytosol | 2.7.4.6 | - | -
Sulfate adenylyltransferase | ATP + H+ + Sulfate => Adenosine 5'-phosphosulfate + Diphosphate | cytosol | 2.7.7.4 | MOOJMJEB_04769 | -

Subsystem: Nucleotides